Organism: Mus musculus
Category: Metabolite Pathway / Metabolic

Summary
A triglyceride (TG, triacylglycerol, TAG, or triacylglyceride) is an ester derived from glycerol and three fatty acids. Triglycerides are the main constituents of body fat in humans and other animals, as well as vegetable fat. They are also present in the blood to enable the bidirectional transference of adipose fat and blood glucose from the liver, and are a major component of human skin oils. (Wikipedia) De novo biosynthesis of triglycerides is also known as the phosphatidic acid pathway, and it is mainly associated with the liver and adipose tissue. All membrane-localized enzymes are coloured dark green in the image. First, dihydroxyacetone phosphate (or glycerone phosphate) from glycolysis is used by the cytosolic enzyme glycerol-3-phosphate dehydrogenase [NAD(+)] to synthesize sn-glycerol 3-phosphate. Second, the mitochondrial outer membrane enzyme glycerol-3-phosphate acyltransferase esterifies an acyl-group to the sn-1 position of sn-glycerol 3-phosphate to form 1-acyl-sn-glycerol 3-phosphate (lysophosphatidic acid or LPA). The next three steps are localized to the endoplasmic reticulum membrane. The enzyme 1-acyl-sn-glycerol-3-phosphate acyltransferase converts LPA into phosphatidic acid (1,2-diacyl-sn-glycerol 3-phosphate) by esterifying an acyl-group to the sn-2 position of the glycerol backbone. Next, magnesium-dependent phosphatidate phosphatase catalyzes the conversion of phosphatidic acid into diacylglycerol. Last, the enzyme diacylglycerol O-acyltransferase synthesizes triacylglycerol from diacylglycerol and a fatty acyl-CoA.

Reactions among these elements
1. Dihydroxyacetone phosphate + NADH => Glycerol 3-phosphate + NAD; enzyme: Glycerol-3-phosphate dehydrogenase [NAD(+)], cytoplasmic (Gpd1)
2. Tetracosanoyl-CoA   + Glycerol 3-phosphate => Coenzyme A + LysoPA(24:0/0:0); enzyme: Glycerol-3-phosphate acyltransferase (Gpam)
3. LysoPA(24:0/0:0) + Stearidonoyl-CoA => Coenzyme A + PA(24:0/18:4(6Z,9Z,12Z,15Z)); enzyme: 1-Acyl-sn-glycerol-3-phosphate acyltransferase
4. PA(24:0/18:4(6Z,9Z,12Z,15Z)) + Water => DG(24:0/18:4(6Z,9Z,12Z,15Z)/0:0) + Phosphate; enzyme: Phosphatidate phosphatase
5. DG(24:0/18:4(6Z,9Z,12Z,15Z)/0:0) + Myristoleoyl-CoA => TG(24:0/18:4(6Z,9Z,12Z,15Z)/14:1(9Z)) + Coenzyme A; enzyme: Diacylglycerol O-acyltransferase

Proteins
Glycerol-3-phosphate dehydrogenase [NAD(+)], cytoplasmic (Gpd1, P13707)

Metabolites
Coenzyme A; DG(24:0/18:4(6Z,9Z,12Z,15Z)/0:0); Dihydroxyacetone phosphate; Glycerol 3-phosphate; Hydrogen Ion; LysoPA(24:0/0:0); Myristoleoyl-CoA; NAD; NADH; PA(24:0/18:4(6Z,9Z,12Z,15Z)); Phosphate; Stearidonoyl-CoA; Tetracosanoyl-CoA  ; TG(24:0/18:4(6Z,9Z,12Z,15Z)/14:1(9Z)); Water

References
PMID 3027100, PMID 3755721, PMID 3015943, PMID 1721057, PMID 16682971, PMID 16141072, PMID 9299423, PMID 14656967, PMID 15367102, PMID 11792863, PMID 11138012, PMID 9789033

Pathway: De Novo Triacylglycerol Biosynthesis TG(24:0/18:4(6Z,9Z,12Z,15Z)/14:1(9Z)) (SMP0134890)